Organism: Mus musculus
Category: Metabolic

Summary
A triglyceride (TG, triacylglycerol, TAG, or triacylglyceride) is an ester derived from glycerol and three fatty acids. Triglycerides are the main constituents of body fat in humans and other animals, as well as vegetable fat. They are also present in the blood to enable the bidirectional transference of adipose fat and blood glucose from the liver, and are a major component of human skin oils (Wikipedia). De novo biosynthesis of triglycerides is also known as the phosphatidic acid pathway, and it is mainly associated with the liver and adipose tissue. All membrane-localized enzymes are coloured dark green in the image. First, dihydroxyacetone phosphate (or glycerone phosphate) from glycolysis is used by the cytosolic enzyme glycerol-3-phosphate dehydrogenase [NAD(+)] to synthesize sn-glycerol 3-phosphate. Second, the mitochondrial outer membrane enzyme glycerol-3-phosphate acyltransferase esterifies an acyl-group to the sn-1 position of sn-glycerol 3-phosphate to form 1-acyl-sn-glycerol 3-phosphate (lysophosphatidic acid or LPA). The next three steps are localized to the endoplasmic reticulum membrane. The enzyme 1-acyl-sn-glycerol-3-phosphate acyltransferase converts LPA into phosphatidic acid (1,2-diacyl-sn-glycerol 3-phosphate) by esterifying an acyl-group to the sn-2 position of the glycerol backbone. Next, magnesium-dependent phosphatidate phosphatase catalyzes the conversion of phosphatidic acid into diacylglycerol. Last, the enzyme diacylglycerol O-acyltransferase synthesizes triacylglycerol from diacylglycerol and a fatty acyl-CoA.

Proteins
Diacylglycerol O-acyltransferase 1 (Dgat1, Q9Z2A7); Glycerol-3-phosphate acyltransferase 1, mitochondrial (Gpam, Q61586); Phosphatidate phosphatase LPIN1 (Lpin1, Q91ZP3); 1-acyl-sn-glycerol-3-phosphate acyltransferase beta (Agpat2, Q8K3K7); Glycerol-3-phosphate dehydrogenase [NAD(+)], cytoplasmic (Gpd1, P13707)

Metabolites
Arachidonyl-CoA; Clupanodonoyl-CoA; Coenzyme A; DG(20:4(5Z,8Z,11Z,14Z)/22:5(7Z,10Z,13Z,16Z,19Z)/0:0); Dihydroxyacetone phosphate; Docosahexaenoyl-CoA; Glycerol 3-phosphate; Hydrogen Ion; LPA(20:4(5Z,8Z,11Z,14Z)/0:0); NAD; NADH; PA(20:4(5Z,8Z,11Z,14Z)/22:5(7Z,10Z,13Z,16Z,19Z)); Phosphate; TG(20:4(5Z,8Z,11Z,14Z)/22:5(7Z,10Z,13Z,16Z,19Z)/22:6(4Z,7Z,10Z,13Z,16Z,19Z)); Water

Reactions
1. NADH + Dihydroxyacetone phosphate + Hydrogen Ion => NAD + Glycerol 3-phosphate; catalysed by Glycerol-3-phosphate dehydrogenase [NAD(+)], cytoplasmic (Gpd1)
2. Arachidonyl-CoA + Glycerol 3-phosphate => Coenzyme A + LPA(20:4(5Z,8Z,11Z,14Z)/0:0); catalysed by Glycerol-3-phosphate acyltransferase 1, mitochondrial (Gpam)
3. Transport: LPA(20:4(5Z,8Z,11Z,14Z)/0:0) [Mitochondrial Outer Membrane] => LPA(20:4(5Z,8Z,11Z,14Z)/0:0) [Endoplasmic Reticulum Membrane]
4. Clupanodonoyl-CoA + LPA(20:4(5Z,8Z,11Z,14Z)/0:0) => Coenzyme A + PA(20:4(5Z,8Z,11Z,14Z)/22:5(7Z,10Z,13Z,16Z,19Z)); catalysed by 1-acyl-sn-glycerol-3-phosphate acyltransferase beta (Agpat2)
5. Water + PA(20:4(5Z,8Z,11Z,14Z)/22:5(7Z,10Z,13Z,16Z,19Z)) => DG(20:4(5Z,8Z,11Z,14Z)/22:5(7Z,10Z,13Z,16Z,19Z)/0:0) + Phosphate; catalysed by Phosphatidate phosphatase LPIN1 (Lpin1)
6. DG(20:4(5Z,8Z,11Z,14Z)/22:5(7Z,10Z,13Z,16Z,19Z)/0:0) + Docosahexaenoyl-CoA => Coenzyme A + TG(20:4(5Z,8Z,11Z,14Z)/22:5(7Z,10Z,13Z,16Z,19Z)/22:6(4Z,7Z,10Z,13Z,16Z,19Z)); catalysed by Diacylglycerol O-acyltransferase 1 (Dgat1)

Linked pathways
Glycolysis via Dihydroxyacetone phosphate

Pathway: De Novo Triacylglycerol Biosynthesis TG(20:4(5Z,8Z,11Z,14Z)/22:5(7Z,10Z,13Z,16Z,19Z)/22:6(4Z,7Z,10Z,13Z,16Z,19Z)) (SMP0068109, PW069119)